Pathway: Biosynthesis of secondary metabolites - Zophobihabitans entericus (part 2 of 2)
KEGG pathway orb01110
Organism: Zophobihabitans entericus (Prokaryotes > Bacteria > other Gammaproteobacteria > Zophobihabitans)
Genes are placed on KEGG's reference pathway by orthology. The organism may not use every step.

Further reactions:
* Acetyl-CoA + Oxaloacetate <=> Citrate. Citrate + CoA <=> Acetyl-CoA + H2O + Oxaloacetate (R00351, EC 2.3.3.5). Catalysed by 2-methylcitrate synthase: IPMB12_07865.
* Citrate <=> cis-Aconitate. Citrate <=> cis-Aconitate + H2O (R01325, EC 4.2.1.3). Catalysed by aconitate hydratase A / 2-methylisocitrate dehydratase: IPMB12_07855.
* cis-Aconitate <=> Isocitrate. Isocitrate <=> cis-Aconitate + H2O (R01900, EC 4.2.1.3). Catalysed by aconitate hydratase A / 2-methylisocitrate dehydratase: IPMB12_07855.
* L-Aspartate <=> beta-Alanine. L-Aspartate <=> beta-Alanine + CO2 (R00489, EC 4.1.1.15). Catalysed by glutamate decarboxylase: IPMB12_04385.
* L-Arogenate <=> L-Phenylalanine. L-Arogenate <=> L-Phenylalanine + H2O + CO2 (R00691, EC 4.2.1.51, 4.2.1.91). Catalysed by cyclohexadienyl dehydratase: IPMB12_10445; chorismate mutase / prephenate dehydratase: pheA.
* L-Glutamate + L-Cysteine => gamma-L-Glutamyl-L-cysteine. ATP + L-Glutamate + L-Cysteine <=> ADP + Orthophosphate + gamma-L-Glutamyl-L-cysteine (R00894, EC 6.3.2.2). Catalysed by glutamate---cysteine ligase: IPMB12_08985.
* trans,trans-Farnesyl diphosphate <=> di-trans,poly-cis-Undecaprenyl diphosphate. trans,trans-Farnesyl diphosphate + 8 Isopentenyl diphosphate <=> di-trans,poly-cis-Undecaprenyl diphosphate + 8 Diphosphate (R06447, EC 2.5.1.31). Catalysed by undecaprenyl diphosphate synthase: uppS (IPMB12_02335).
* trans,trans-Farnesyl diphosphate <=> all-trans-Octaprenyl diphosphate. trans,trans-Farnesyl diphosphate + 5 Isopentenyl diphosphate <=> all-trans-Octaprenyl diphosphate + 5 Diphosphate (R09248, EC 2.5.1.90). Catalysed by octaprenyl-diphosphate synthase: ispB (IPMB12_03370).
* Acyl-carrier protein + Malonyl-CoA <=> Malonyl-[acyl-carrier protein]. Malonyl-CoA + Acyl-carrier protein <=> CoA + Malonyl-[acyl-carrier protein] (R01626, EC 2.3.1.39). Catalysed by [acyl-carrier-protein] S-malonyltransferase: fabD (IPMB12_03830).
* Acetyl-CoA <=> Malonyl-CoA. ATP + Acetyl-CoA + HCO3- <=> ADP + Orthophosphate + Malonyl-CoA (R00742, EC 6.4.1.2). Catalysed by acetyl-CoA carboxylase, biotin carboxylase subunit: accC (IPMB12_02910); acetyl-CoA carboxylase carboxyl transferase subunit alpha: accA (IPMB12_01100); acetyl-CoA carboxylase carboxyl transferase subunit beta: accD (IPMB12_02405); acetyl-CoA carboxylase biotin carboxyl carrier protein: accB (IPMB12_02915).
* Acetaldehyde <=> Acetate. Acetaldehyde + NAD+ + H2O <=> Acetate + NADH + H+ (R00710, EC 1.2.1.3). Catalysed by aldehyde dehydrogenase (NAD+): IPMB12_00365.
* Malonyl-CoA <=> Dodecanoyl-[acyl-carrier protein]. Malonyl-CoA + Acetyl-CoA <=> Dodecanoyl-[acyl-carrier protein] (R11671). Catalysed by 3-oxoacyl-[acyl-carrier protein] reductase: fabG (IPMB12_03835), IPMB12_10395; enoyl-[acyl-carrier protein] reductase I: fabI (IPMB12_03575); [acyl-carrier-protein] S-malonyltransferase: fabD.
* L-Aspartate <=> Oxaloacetate. L-Aspartate + 2-Oxoglutarate <=> Oxaloacetate + L-Glutamate (R00355, EC 2.6.1.1). Catalysed by aspartate aminotransferase: IPMB12_01070.
* Phosphoenolpyruvate + Glycerone <=> Pyruvate + Glycerone phosphate (R01012, EC 2.7.1.121). Catalysed by phosphoenolpyruvate---glycerone phosphotransferase subunit DhaK: IPMB12_01405, dhaK (IPMB12_01435), IPMB12_08415.
* Pyruvate <=> Phosphoenolpyruvate. ATP + Pyruvate + H2O <=> AMP + Phosphoenolpyruvate + Orthophosphate (R00199, EC 2.7.9.2). Catalysed by pyruvate, water dikinase: ppsA (IPMB12_04800).
* Pyruvate <=> Phosphoenolpyruvate. ATP + Pyruvate <=> ADP + Phosphoenolpyruvate (R00200, EC 2.7.1.40). Catalysed by pyruvate kinase: pykF (IPMB12_10595).
* Pyruvate <=> Acetyl-CoA. Pyruvate + CoA + NAD+ <=> Acetyl-CoA + CO2 + NADH + H+ (R00209, EC 1.2.1.104). Catalysed by pyruvate dehydrogenase E1 component: aceE (IPMB12_08775); dihydrolipoyl dehydrogenase: lpdA; pyruvate dehydrogenase E2 component (dihydrolipoyllysine-residue acetyltransferase): IPMB12_02070, aceF (IPMB12_08780).
* Pyruvate <=> Acetyl-CoA. 2 Reduced ferredoxin + Acetyl-CoA + CO2 + 2 H+ <=> 2 Oxidized ferredoxin + Pyruvate + CoA (R01196, EC 1.2.7.1). Catalysed by pyruvate-ferredoxin/flavodoxin oxidoreductase: nifJ (IPMB12_10005).
* 4-Coumarate <=> 4-Hydroxystyrene. 4-Coumarate <=> 4-Hydroxystyrene + CO2 (R02952, EC 4.1.1.102). Catalysed by flavin prenyltransferase: IPMB12_02430.
* L-Tyrosine <=> 3-(4-Hydroxyphenyl)pyruvate. L-Tyrosine + 2-Oxoglutarate <=> 3-(4-Hydroxyphenyl)pyruvate + L-Glutamate (R00734, EC 2.6.1.1, 2.6.1.9). Catalysed by aspartate aminotransferase: IPMB12_01070; histidinol-phosphate aminotransferase: IPMB12_08185, hisC.
* Dimethylallyl diphosphate <=> tRNA containing 6-isopentenyladenosine. Dimethylallyl diphosphate + tRNA adenine <=> Diphosphate + tRNA containing 6-isopentenyladenosine (R01122, EC 2.5.1.75). Catalysed by tRNA dimethylallyltransferase: miaA (IPMB12_01720).
* Dimethylallyl diphosphate <=> 1-Hydroxy-2-methyl-2-butenyl 4-diphosphate. Dimethylallyl diphosphate + 2 Oxidized ferredoxin + H2O <=> 1-Hydroxy-2-methyl-2-butenyl 4-diphosphate + 2 Reduced ferredoxin + 2 H+ (R08210, EC 1.17.7.4). Catalysed by 4-hydroxy-3-methylbut-2-en-1-yl diphosphate reductase: ispH.
* L-Valine <=> 3-Methyl-2-oxobutanoic acid. L-Valine + Pyruvate <=> 3-Methyl-2-oxobutanoic acid + L-Alanine (R01215, EC 2.6.1.66). Catalysed by alanine-synthesizing transaminase: IPMB12_11375.
* 2-Oxoglutarate <=> Succinyl-CoA. 2-Oxoglutarate + CoA + NAD+ <=> Succinyl-CoA + CO2 + NADH + H+ (R08549, EC 1.2.1.105). Catalysed by dihydrolipoyl dehydrogenase: lpdA.
* L-Glutamate <=> 2-Oxoglutarate. 2 L-Glutamate + NADP+ <=> L-Glutamine + 2-Oxoglutarate + NADPH + H+ (R00114, EC 1.4.1.13). Catalysed by glutamate synthase (NADPH) large chain: gltB (IPMB12_08595); glutamate synthase (NADPH) small chain: IPMB12_08600.
* L-Glutamate <=> L-Glutamyl 5-phosphate. ATP + L-Glutamate <=> ADP + L-Glutamyl 5-phosphate (R00239, EC 2.7.2.11). Catalysed by glutamate 5-kinase: proB (IPMB12_06555).
* L-Glutamate <=> N-Acetyl-L-glutamate. Acetyl-CoA + L-Glutamate <=> CoA + N-Acetyl-L-glutamate (R00259, EC 2.3.1.1). Catalysed by amino-acid N-acetyltransferase: argA (IPMB12_00560).
* N-Acetyl-L-glutamate <=> N-Acetyl-L-glutamate 5-phosphate. ATP + N-Acetyl-L-glutamate <=> ADP + N-Acetyl-L-glutamate 5-phosphate (R02649, EC 2.7.2.8). Catalysed by acetylglutamate kinase: argB (IPMB12_05265).
* Uroporphyrinogen I <=> Coproporphyrinogen I. Uroporphyrinogen I <=> Coproporphyrinogen I + 4 CO2 (R04972, EC 4.1.1.37). Catalysed by uroporphyrinogen decarboxylase: hemE.
* 3-Phospho-D-glycerate <=> 3-Phospho-D-glyceroyl phosphate. ATP + 3-Phospho-D-glycerate <=> ADP + 3-Phospho-D-glyceroyl phosphate (R01512, EC 2.7.2.3). Catalysed by phosphoglycerate kinase: pgk (IPMB12_03005).
* 3-Phospho-D-glycerate <=> 3-Phosphonooxypyruvate. 3-Phospho-D-glycerate + NAD+ <=> 3-Phosphonooxypyruvate + NADH + H+ (R01513, EC 1.1.1.95). Catalysed by D-3-phosphoglycerate dehydrogenase / 2-oxoglutarate reductase: IPMB12_01040, serA (IPMB12_01635), IPMB12_09980.
* L-Serine <=> Pyruvate. L-Serine <=> Pyruvate + Ammonia (R00220, EC 4.3.1.17, 4.3.1.19). Catalysed by L-serine dehydratase: IPMB12_01275, IPMB12_03540, IPMB12_07615; threonine dehydratase: ilvA (IPMB12_09630).
* L-Serine <=> O-Phospho-L-serine. O-Phospho-L-serine + H2O <=> L-Serine + Orthophosphate (R00582, EC 3.1.3.3). Catalysed by phosphoserine phosphatase: serB (IPMB12_03400).
* O-Phospho-L-serine <=> 3-Phosphonooxypyruvate. O-Phospho-L-serine + 2-Oxoglutarate <=> 3-Phosphonooxypyruvate + L-Glutamate (R04173, EC 2.6.1.52). Catalysed by phosphoserine aminotransferase: serC (IPMB12_08180).
* L-Cystathionine <=> L-Homocysteine. L-Cystathionine + H2O <=> L-Homocysteine + Ammonia + Pyruvate (R01286, EC 4.4.1.13). Catalysed by cysteine-S-conjugate beta-lyase: metC (IPMB12_07695); cysteine-S-conjugate beta-lyase: IPMB12_05815.
* L-Homocysteine <=> L-Methionine. 5-Methyltetrahydrofolate + L-Homocysteine <=> Tetrahydrofolate + L-Methionine (R00946, EC 2.1.1.13). Catalysed by 5-methyltetrahydrofolate--homocysteine methyltransferase: metH (IPMB12_01355).
* 2-(2'-Methylthio)ethylmalic acid <=> 3-(2'-Methylthio)ethylmalic acid (R08620, EC 4.2.1.170). Catalysed by 3-isopropylmalate/(R)-2-methylmalate dehydratase large subunit: leuC.
* 2-Oxo-5-methylthiopentanoic acid <=> Homomethionine. 2-Oxo-5-methylthiopentanoic acid + L-Amino acid <=> Homomethionine + 2-Oxo acid (R08622, EC 2.6.1.-). Catalysed by branched-chain amino acid aminotransferase: IPMB12_09620.
* D-Glycerate <=> 2-Phospho-D-glycerate. D-Glycerate + ATP <=> 2-Phospho-D-glycerate + ADP (R08572, EC 2.7.1.165). Catalysed by glycerate 2-kinase: IPMB12_02180.
* 2-Phospho-D-glycerate <=> Phosphoenolpyruvate. 2-Phospho-D-glycerate <=> Phosphoenolpyruvate + H2O (R00658, EC 4.2.1.11). Catalysed by enolase 1/2/3: eno (IPMB12_07730).
* 2-Phospho-D-glycerate <=> 3-Phospho-D-glycerate (R01518, EC 5.4.2.11, 5.4.2.12). Catalysed by 2,3-bisphosphoglycerate-dependent phosphoglycerate mutase: gpmA (IPMB12_07630); 2,3-bisphosphoglycerate-independent phosphoglycerate mutase: gpmM (IPMB12_00300).
* Ammonia <=> Carbamoyl phosphate. ATP + Ammonia + HCO3- <=> ADP + Carbamoyl phosphate + H2O (R00150, EC 2.7.2.2). Catalysed by carbamate kinase: IPMB12_01925.
* Ammonia <=> L-Glutamine. L-Glutamine + H2O <=> L-Glutamate + Ammonia (R00256, EC 6.3.5.5). Catalysed by carbamoyl-phosphate synthase large subunit: carB; carbamoyl-phosphate synthase small subunit: carA.
* L-Proline <=> (S)-1-Pyrroline-5-carboxylate. L-Proline + NAD+ <=> (S)-1-Pyrroline-5-carboxylate + NADH + H+ (R01248, EC 1.5.1.2). Catalysed by pyrroline-5-carboxylate reductase: proC (IPMB12_09375).
* L-Proline <=> (S)-1-Pyrroline-5-carboxylate. L-Proline + NADP+ <=> (S)-1-Pyrroline-5-carboxylate + NADPH + H+ (R01251, EC 1.5.1.2). Catalysed by pyrroline-5-carboxylate reductase: proC.
* Links Glycerol and Glycerone. Glycerol + NAD+ <=> Glycerone + NADH + H+ (R01034, EC 1.1.1.6). Catalysed by glycerol dehydrogenase: IPMB12_01250.
* Links D-Glyceraldehyde and D-Glycerate. D-Glyceraldehyde + NAD+ + H2O <=> D-Glycerate + NADH + H+ (R01752, EC 1.2.1.3). Catalysed by aldehyde dehydrogenase (NAD+): IPMB12_00365.
* CDP-diacylglycerol <=> Phosphatidylserine. CDP-diacylglycerol + L-Serine <=> CMP + Phosphatidylserine (R01800, EC 2.7.8.8). Catalysed by CDP-diacylglycerol---serine O-phosphatidyltransferase: pssA (IPMB12_07870).
* Phosphatidylserine <=> Phosphatidylethanolamine. Phosphatidylserine <=> Phosphatidylethanolamine + CO2 (R02055, EC 4.1.1.65). Catalysed by phosphatidylserine decarboxylase: psd (IPMB12_07550).
* Phosphatidate <=> CDP-diacylglycerol. CTP + Phosphatidate <=> Diphosphate + CDP-diacylglycerol (R01799, EC 2.7.7.41). Catalysed by phosphatidate cytidylyltransferase: IPMB12_02340.
* Phosphatidate <=> 1-Acyl-sn-glycerol 3-phosphate. Phosphatidate + CoA <=> 1-Acyl-sn-glycerol 3-phosphate + Acyl-CoA (R02241, EC 2.3.1.51). Catalysed by 1-acyl-sn-glycerol-3-phosphate acyltransferase: IPMB12_05145.
* 1,2-Diacyl-sn-glycerol <=> Phosphatidate. ATP + 1,2-Diacyl-sn-glycerol <=> ADP + Phosphatidate (R02240, EC 2.7.1.107). Catalysed by diacylglycerol kinase (ATP): IPMB12_01090.
* Phosphatidylcholine <=> (9Z,12Z,15Z)-Octadecatrienoic acid. Phosphatidylcholine + H2O <=> 1-Acyl-sn-glycero-3-phosphocholine + (9Z,12Z,15Z)-Octadecatrienoic acid (R07859, EC 3.1.1.4). Catalysed by phospholipase A1/A2: pldA (IPMB12_06070).
* Phosphatidylcholine <=> (9Z,12Z,15Z)-Octadecatrienoic acid. Phosphatidylcholine + H2O <=> 2-Acyl-sn-glycero-3-phosphocholine + (9Z,12Z,15Z)-Octadecatrienoic acid (R07860, EC 3.1.1.32). Catalysed by phospholipase A1/A2: pldA.
* ADP <=> ATP. ATP + NDP <=> ADP + Nucleoside triphosphate (R00331, EC 2.7.4.6). Catalysed by nucleoside-diphosphate kinase: ndk (IPMB12_05310).
* L-Glutamate 5-semialdehyde <=> L-Glutamyl 5-phosphate. L-Glutamate 5-semialdehyde + Orthophosphate + NADP+ <=> L-Glutamyl 5-phosphate + NADPH + H+ (R03313, EC 1.2.1.41). Catalysed by glutamate-5-semialdehyde dehydrogenase: proA (IPMB12_06575).
* N-Acetyl-L-glutamate 5-semialdehyde <=> N-Acetyl-L-glutamate 5-phosphate. N-Acetyl-L-glutamate 5-semialdehyde + Orthophosphate + NADP+ <=> N-Acetyl-L-glutamate 5-phosphate + NADPH + H+ (R03443, EC 1.2.1.38). Catalysed by N-acetyl-gamma-glutamyl-phosphate reductase: argC (IPMB12_05260).
* sn-Glycerol 3-phosphate <=> Glycerone phosphate. sn-Glycerol 3-phosphate + NAD+ <=> Glycerone phosphate + NADH + H+ (R00842, EC 1.1.1.94). Catalysed by glycerol-3-phosphate dehydrogenase (NAD(P)+): gpsA (IPMB12_00610).
* sn-Glycerol 3-phosphate <=> Glycerone phosphate. sn-Glycerol 3-phosphate + NADP+ <=> Glycerone phosphate + NADPH + H+ (R00844, EC 1.1.1.94). Catalysed by glycerol-3-phosphate dehydrogenase (NAD(P)+): gpsA.
* sn-Glycerol 3-phosphate <=> 1-Acyl-sn-glycerol 3-phosphate. sn-Glycerol 3-phosphate + Acyl-CoA <=> 1-Acyl-sn-glycerol 3-phosphate + CoA (R00851, EC 2.3.1.15). Catalysed by glycerol-3-phosphate O-acyltransferase: plsB (IPMB12_03250).
* sn-Glycerol 3-phosphate <=> 1-Acyl-sn-glycerol 3-phosphate. Acyl phosphate + sn-Glycerol 3-phosphate <=> 1-Acyl-sn-glycerol 3-phosphate + Orthophosphate (R12241, EC 2.3.1.275). Catalysed by acyl phosphate:glycerol-3-phosphate acyltransferase: plsY (IPMB12_09150).
* D-Ribulose 5-phosphate <=> D-Xylulose 5-phosphate (R01529, EC 5.1.3.1). Catalysed by ribulose-phosphate 3-epimerase: IPMB12_02110, rpe (IPMB12_02245).
* 2-Polyprenyl-6-methoxy-1,4-benzoquinone <=> 2-Polyprenyl-3-methyl-6-methoxy-1,4-benzoquinone. 2-Polyprenyl-6-methoxy-1,4-benzoquinone + S-Adenosyl-L-methionine <=> 2-Polyprenyl-3-methyl-6-methoxy-1,4-benzoquinone + S-Adenosyl-L-homocysteine (R08774). Catalysed by demethylmenaquinone methyltransferase / 2-methoxy-6-polyprenyl-1,4-benzoquinol methylase: ubiE.
* D-Fructose 6-phosphate <=> D-Fructose 1,6-bisphosphate. ATP + D-Fructose 6-phosphate <=> ADP + D-Fructose 1,6-bisphosphate (R00756, EC 2.7.1.11). Catalysed by 6-phosphofructokinase 1: pfkA (IPMB12_00490).
* D-Fructose 1,6-bisphosphate <=> Glycerone phosphate + D-Glyceraldehyde 3-phosphate (R01068, EC 4.1.2.13). Catalysed by fructose-bisphosphate aldolase, class II: fbaA (IPMB12_03010).
* D-Glyceraldehyde 3-phosphate <=> Glycerone phosphate (R01015, EC 5.3.1.1). Catalysed by triosephosphate isomerase (TIM): tpiA (IPMB12_05920).
* D-Glyceraldehyde 3-phosphate <=> 3-Phospho-D-glyceroyl phosphate. D-Glyceraldehyde 3-phosphate + Orthophosphate + NAD+ <=> 3-Phospho-D-glyceroyl phosphate + NADH + H+ (R01061, EC 1.2.1.12). Catalysed by glyceraldehyde 3-phosphate dehydrogenase (phosphorylating): gap (IPMB12_05545).
* D-Glyceraldehyde 3-phosphate + D-Fructose 6-phosphate <=> D-Erythrose 4-phosphate + D-Xylulose 5-phosphate. D-Fructose 6-phosphate + D-Glyceraldehyde 3-phosphate <=> D-Erythrose 4-phosphate + D-Xylulose 5-phosphate (R01067, EC 2.2.1.1). Catalysed by transketolase: tkt (IPMB12_04750), IPMB12_06500, IPMB12_06505.
* D-Glyceraldehyde 3-phosphate + Sedoheptulose 7-phosphate <=> D-Xylulose 5-phosphate + D-Ribose 5-phosphate. Sedoheptulose 7-phosphate + D-Glyceraldehyde 3-phosphate <=> D-Ribose 5-phosphate + D-Xylulose 5-phosphate (R01641, EC 2.2.1.1). Catalysed by transketolase: tkt, IPMB12_06500, IPMB12_06505.
* D-Ribose 5-phosphate <=> 5-Phospho-alpha-D-ribose 1-diphosphate. ATP + D-Ribose 5-phosphate <=> AMP + 5-Phospho-alpha-D-ribose 1-diphosphate (R01049, EC 2.7.6.1). Catalysed by ribose-phosphate pyrophosphokinase: IPMB12_05135.
* D-Ribose 5-phosphate <=> D-Ribulose 5-phosphate (R01056, EC 5.3.1.6). Catalysed by ribose 5-phosphate isomerase A: rpiA (IPMB12_01640); ribose 5-phosphate isomerase B: rpiB (IPMB12_07395).
* D-Glyceraldehyde 3-phosphate + Sedoheptulose 7-phosphate <=> D-Erythrose 4-phosphate + D-Fructose 6-phosphate. Sedoheptulose 7-phosphate + D-Glyceraldehyde 3-phosphate <=> D-Erythrose 4-phosphate + D-Fructose 6-phosphate (R08575, EC 2.2.1.2). Catalysed by transaldolase: tal (IPMB12_04745), tal (IPMB12_07390).
* D-Fructose 6-phosphate <=> D-Fructose 1,6-bisphosphate. D-Fructose 1,6-bisphosphate + H2O <=> D-Fructose 6-phosphate + Orthophosphate (R00762, EC 3.1.3.11). Catalysed by fructose-1,6-bisphosphatase I: fbp (IPMB12_09670).
* L-2-Aminoadipate <=> 2-Oxoadipate. L-2-Aminoadipate + 2-Oxoglutarate <=> 2-Oxoadipate + L-Glutamate (R01939, EC 2.6.1.39). Catalysed by 2-aminoadipate transaminase: IPMB12_07510.
* 2-Oxoadipate <=> Glutaryl-CoA. 2-Oxoadipate + CoA + NAD+ <=> Glutaryl-CoA + CO2 + NADH + H+ (R01933, EC 1.2.1.-). Catalysed by dihydrolipoyl dehydrogenase: lpdA.
* Indole <=> L-Tryptophan. L-Serine + Indole <=> L-Tryptophan + H2O (R00674, EC 4.2.1.20). Catalysed by tryptophan synthase alpha chain: trpA; tryptophan synthase beta chain: trpB.
* meso-2,6-Diaminoheptanedioate <=> L-2-Amino-6-oxoheptanedioate. meso-2,6-Diaminoheptanedioate + NADP+ + H2O <=> L-2-Amino-6-oxoheptanedioate + Ammonia + NADPH + H+ (R02755, EC 1.4.1.16). Catalysed by diaminopimelate dehydrogenase: IPMB12_10075.
* Shikimate <=> 3-Dehydroshikimate. Shikimate + PQQ <=> 3-Dehydroshikimate + PQQH2 (R02415, EC 1.1.5.8). Catalysed by quinate dehydrogenase (quinone): IPMB12_01915, IPMB12_10245.
* Prephenate <=> 3-(4-Hydroxyphenyl)pyruvate. Prephenate + NAD+ <=> 3-(4-Hydroxyphenyl)pyruvate + CO2 + NADH + H+ (R01728, EC 1.3.1.12). Catalysed by chorismate mutase / prephenate dehydrogenase: tyrA.
* Isocitrate <=> Oxalosuccinate. Isocitrate + NADP+ <=> Oxalosuccinate + NADPH + H+ (R01899, EC 1.1.1.42). Catalysed by isocitrate dehydrogenase: icd (IPMB12_07860).
* Oxalosuccinate <=> 2-Oxoglutarate. Oxalosuccinate <=> 2-Oxoglutarate + CO2 (R00268, EC 1.1.1.42). Catalysed by isocitrate dehydrogenase: icd.
* (S)-Malate <=> Fumarate. (S)-Malate <=> Fumarate + H2O (R01082, EC 4.2.1.2). Catalysed by fumarate hydratase, class I: IPMB12_09130.
* D-Glucose 1-phosphate <=> alpha-D-Glucose 6-phosphate (R00959, EC 5.4.2.2). Catalysed by phosphoglucomutase: IPMB12_08885.
* alpha-D-Glucose 6-phosphate <=> beta-D-Glucose 6-phosphate (R02739, EC 5.1.3.15, 5.3.1.9). Catalysed by glucose-6-phosphate 1-epimerase: IPMB12_09340; glucose-6-phosphate isomerase: pgi (IPMB12_01340).
* beta-D-Glucose 6-phosphate <=> D-Glucono-1,5-lactone 6-phosphate. beta-D-Glucose 6-phosphate + NADP+ <=> D-Glucono-1,5-lactone 6-phosphate + NADPH + H+ (R02736, EC 1.1.1.363, 1.1.1.49). Catalysed by glucose-6-phosphate 1-dehydrogenase: zwf (IPMB12_04205).
* D-Glucono-1,5-lactone 6-phosphate <=> 6-Phospho-D-gluconate. D-Glucono-1,5-lactone 6-phosphate + H2O <=> 6-Phospho-D-gluconate (R02035, EC 3.1.1.31). Catalysed by 6-phosphogluconolactonase: pgl (IPMB12_04200); 6-phosphogluconolactonase: IPMB12_02675.
* 6-Phospho-D-gluconate <=> D-Ribulose 5-phosphate. 6-Phospho-D-gluconate + NADP+ <=> D-Ribulose 5-phosphate + CO2 + NADPH + H+ (R01528, EC 1.1.1.44). Catalysed by 6-phosphogluconate dehydrogenase: gndA (IPMB12_05075).
* 6-Phospho-D-gluconate <=> D-Ribulose 5-phosphate. 6-Phospho-D-gluconate + NAD+ <=> D-Ribulose 5-phosphate + CO2 + NADH + H+ (R10221, EC 1.1.1.343). Catalysed by 6-phosphogluconate dehydrogenase: gndA.
* beta-D-Glucose 6-phosphate <=> D-Glucono-1,5-lactone 6-phosphate. beta-D-Glucose 6-phosphate + NAD+ <=> D-Glucono-1,5-lactone 6-phosphate + NADH + H+ (R10907, EC 1.1.1.363). Catalysed by glucose-6-phosphate 1-dehydrogenase: zwf.
* alpha-D-Glucose 6-phosphate <=> beta-D-Fructose 6-phosphate (R02740, EC 5.3.1.9). Catalysed by glucose-6-phosphate isomerase: pgi.
* alpha-D-Glucose 6-phosphate <=> D-Fructose 6-phosphate (R13199, EC 5.3.1.9). Catalysed by glucose-6-phosphate isomerase: pgi.
* D-Glucose 1-phosphate <=> D-Glucose 6-phosphate (R08639, EC 5.4.2.2). Catalysed by phosphoglucomutase: IPMB12_08885.
* D-Gluconic acid <=> 6-Phospho-D-gluconate. ATP + D-Gluconic acid <=> ADP + 6-Phospho-D-gluconate (R01737, EC 2.7.1.12). Catalysed by gluconokinase: IPMB12_01900.
* D-Glucose 6-phosphate <=> D-Fructose 6-phosphate (R00771, EC 5.3.1.9). Catalysed by glucose-6-phosphate isomerase: pgi.
* 1D-myo-Inositol 3-phosphate <=> myo-Inositol. 1D-myo-Inositol 3-phosphate + H2O <=> myo-Inositol + Orthophosphate (R01187, EC 3.1.3.25). Catalysed by myo-inositol-1(or 4)-monophosphatase: suhB (IPMB12_00145).
* L-Homoserine <=> O-Succinyl-L-homoserine. Succinyl-CoA + L-Homoserine <=> CoA + O-Succinyl-L-homoserine (R01777, EC 2.3.1.46). Catalysed by homoserine O-succinyltransferase/O-acetyltransferase: metA (IPMB12_01360).
* O-Succinyl-L-homoserine <=> Succinate + L-Cystathionine. O-Succinyl-L-homoserine + L-Cysteine <=> L-Cystathionine + Succinate (R03260, EC 2.5.1.48). Catalysed by cystathionine gamma-synthase: metB (IPMB12_02465).
* Succinate <=> Succinyl-CoA. ATP + Succinate + CoA <=> ADP + Orthophosphate + Succinyl-CoA (R00405, EC 6.2.1.5). Catalysed by succinyl-CoA synthetase alpha subunit: sucD (IPMB12_07950); succinyl-CoA synthetase beta subunit: sucC (IPMB12_07945).
* Succinate <=> Fumarate. Quinone + Succinate <=> Hydroquinone + Fumarate (R02164, EC 1.3.5.1). Catalysed by succinate dehydrogenase flavoprotein subunit: frdA (IPMB12_03215); succinate dehydrogenase iron-sulfur subunit: IPMB12_03220; succinate dehydrogenase subunit C: IPMB12_03225; succinate dehydrogenase subunit D: IPMB12_03230.
* L-Threonine <=> 2-Oxobutanoate. L-Threonine <=> 2-Oxobutanoate + Ammonia (R00996, EC 4.3.1.19). Catalysed by threonine dehydratase: ilvA.
* Fe-coproporphyrin III <=> Coproporphyrin III. Fe-coproporphyrin III + 2 H+ <=> Coproporphyrin III + Fe2+ (R11329, EC 4.99.1.9). Catalysed by protoporphyrin/coproporphyrin ferrochelatase: hemH.
* Aminofructose 6-phosphate <=> Iminoerythrose 4-phosphate. Aminofructose 6-phosphate + D-Ribose 5-phosphate <=> Iminoerythrose 4-phosphate + Sedoheptulose 7-phosphate (R06590, EC 2.2.1.1). Catalysed by transketolase: tkt, IPMB12_06500, IPMB12_06505.
* AMP <=> ADP. ATP + AMP <=> 2 ADP (R00127, EC 2.7.4.3). Catalysed by adenylate kinase: adk (IPMB12_03075).
* IMP <=> 1-(5'-Phosphoribosyl)-5-formamido-4-imidazolecarboxamide. IMP + H2O <=> 1-(5'-Phosphoribosyl)-5-formamido-4-imidazolecarboxamide (R01127, EC 3.5.4.10). Catalysed by phosphoribosylaminoimidazolecarboxamide formyltransferase / IMP cyclohydrolase: purH (IPMB12_02175).
* IMP <=> Xanthosine 5'-phosphate. IMP + NAD+ + H2O <=> Xanthosine 5'-phosphate + NADH + H+ (R01130, EC 1.1.1.205). Catalysed by IMP dehydrogenase: guaB (IPMB12_08890).
* Xanthosine 5'-phosphate <=> Xanthine. Xanthosine 5'-phosphate + Diphosphate <=> Xanthine + 5-Phospho-alpha-D-ribose 1-diphosphate (R02142, EC 2.4.2.22, 2.4.2.8). Catalysed by hypoxanthine phosphoribosyltransferase: hpt (IPMB12_04245); xanthine phosphoribosyltransferase: gpt (IPMB12_06545).
* Xanthosine 5'-phosphate <=> Xanthosine. Xanthosine 5'-phosphate + H2O <=> Xanthosine + Orthophosphate (R02719, EC 3.1.3.5). Catalysed by 5'-nucleotidase: IPMB12_11090; 5'-nucleotidase / UDP-sugar diphosphatase: IPMB12_01005, IPMB12_09260.
* Xanthosine <=> Xanthine. Xanthosine + Orthophosphate <=> Xanthine + alpha-D-Ribose 1-phosphate (R02297, EC 2.4.2.1). Catalysed by purine-nucleoside phosphorylase: deoD (IPMB12_05430).
* L-Asparagine <=> L-Aspartate. ATP + L-Aspartate + Ammonia <=> AMP + Diphosphate + L-Asparagine (R00483, EC 6.3.1.1). Catalysed by aspartate--ammonia ligase: IPMB12_08145.
* L-Asparagine <=> L-Aspartate. ATP + L-Aspartate + L-Glutamine + H2O <=> AMP + Diphosphate + L-Asparagine + L-Glutamate (R00578, EC 6.3.5.4). Catalysed by asparagine synthase (glutamine-hydrolysing): asnB (IPMB12_00470).
* N-Acetylornithine <=> L-Ornithine. N-Acetylornithine + H2O <=> Acetate + L-Ornithine (R00669, EC 3.5.1.16). Catalysed by acetylornithine deacetylase: argE (IPMB12_05255).
* (S)-Lactate <=> Pyruvate. (S)-Lactate + NAD+ <=> Pyruvate + NADH + H+ (R00703, EC 1.1.1.27). Catalysed by L-lactate dehydrogenase: IPMB12_08505.
* Ethanol <=> Acetaldehyde. Ethanol + NADP+ <=> Acetaldehyde + NADPH + H+ (R00746, EC 1.1.1.2). Catalysed by alcohol dehydrogenase (NADP+): IPMB12_11230.
* Ethanol <=> Acetaldehyde. Ethanol + NAD+ <=> Acetaldehyde + NADH + H+ (R00754, EC 1.1.1.1). Catalysed by acetaldehyde dehydrogenase / alcohol dehydrogenase: adhE (IPMB12_03430).
* 5-Phosphoribosylamine <=> 5-Phospho-alpha-D-ribose 1-diphosphate. 5-Phosphoribosylamine + Diphosphate + L-Glutamate <=> L-Glutamine + 5-Phospho-alpha-D-ribose 1-diphosphate + H2O (R01072, EC 2.4.2.14). Catalysed by amidophosphoribosyltransferase: purF (IPMB12_02425).
* L-Leucine <=> 4-Methyl-2-oxopentanoate. L-Leucine + 2-Oxoglutarate <=> 4-Methyl-2-oxopentanoate + L-Glutamate (R01090, EC 2.6.1.42). Catalysed by branched-chain amino acid aminotransferase: IPMB12_09620.
* Butanoyl-CoA <=> Crotonoyl-CoA. Butanoyl-CoA + NAD+ <=> Crotonoyl-CoA + NADH + H+ (R01171, EC 1.3.1.44). Catalysed by enoyl-[acyl-carrier protein] reductase / trans-2-enoyl-CoA reductase (NAD+): IPMB12_03910.
* alpha-D-Glucose <=> beta-D-Glucose (R01602, EC 5.1.3.3). Catalysed by aldose 1-epimerase: IPMB12_05835.
* N-Acetylornithine <=> N-Acetyl-L-glutamate 5-semialdehyde. N-Acetylornithine + 2-Oxoglutarate <=> N-Acetyl-L-glutamate 5-semialdehyde + L-Glutamate (R02283, EC 2.6.1.11). Catalysed by acetylornithine/N-succinyldiaminopimelate aminotransferase: IPMB12_01205.
* 5-Phosphoribosylamine <=> 5'-Phosphoribosylglycinamide. ATP + 5-Phosphoribosylamine + Glycine <=> ADP + Orthophosphate + 5'-Phosphoribosylglycinamide (R04144, EC 6.3.4.13). Catalysed by phosphoribosylamine---glycine ligase: purD (IPMB12_02170).
* 5'-Phosphoribosylglycinamide <=> 5'-Phosphoribosyl-N-formylglycinamide. 10-Formyltetrahydrofolate + 5'-Phosphoribosylglycinamide <=> Tetrahydrofolate + 5'-Phosphoribosyl-N-formylglycinamide (R04325, EC 2.1.2.2). Catalysed by phosphoribosylglycinamide formyltransferase 1: purN (IPMB12_07260).
* 5'-Phosphoribosyl-N-formylglycinamide <=> 2-(Formamido)-N1-(5'-phosphoribosyl)acetamidine. ATP + 5'-Phosphoribosyl-N-formylglycinamide + L-Glutamine + H2O <=> ADP + Orthophosphate + 2-(Formamido)-N1-(5'-phosphoribosyl)acetamidine + L-Glutamate (R04463, EC 6.3.5.3). Catalysed by phosphoribosylformylglycinamidine synthase: purL (IPMB12_05025).
* 2-(Formamido)-N1-(5'-phosphoribosyl)acetamidine <=> Aminoimidazole ribotide. ATP + 2-(Formamido)-N1-(5'-phosphoribosyl)acetamidine <=> ADP + Orthophosphate + Aminoimidazole ribotide (R04208, EC 6.3.3.1). Catalysed by phosphoribosylformylglycinamidine cyclo-ligase: purM (IPMB12_07265).
* Aminoimidazole ribotide <=> 5-Carboxyamino-1-(5-phospho-D-ribosyl)imidazole. ATP + Aminoimidazole ribotide + HCO3- <=> ADP + Orthophosphate + 5-Carboxyamino-1-(5-phospho-D-ribosyl)imidazole (R07404, EC 6.3.4.18). Catalysed by 5-(carboxyamino)imidazole ribonucleotide synthase: purK (IPMB12_09430).
* 5-Carboxyamino-1-(5-phospho-D-ribosyl)imidazole <=> 1-(5-Phospho-D-ribosyl)-5-amino-4-imidazolecarboxylate (R07405, EC 5.4.99.18). Catalysed by 5-(carboxyamino)imidazole ribonucleotide mutase: purE (IPMB12_09425).
* 1-(5-Phospho-D-ribosyl)-5-amino-4-imidazolecarboxylate <=> 1-(5'-Phosphoribosyl)-5-amino-4-(N-succinocarboxamide)-imidazole. ATP + 1-(5-Phospho-D-ribosyl)-5-amino-4-imidazolecarboxylate + L-Aspartate <=> ADP + Orthophosphate + 1-(5'-Phosphoribosyl)-5-amino-4-(N-succinocarboxamide)-imidazole (R04591, EC 6.3.2.6). Catalysed by phosphoribosylaminoimidazole-succinocarboxamide synthase: purC (IPMB12_09690).
* 1-(5'-Phosphoribosyl)-5-amino-4-(N-succinocarboxamide)-imidazole <=> 1-(5'-Phosphoribosyl)-5-amino-4-imidazolecarboxamide. 1-(5'-Phosphoribosyl)-5-amino-4-(N-succinocarboxamide)-imidazole <=> Fumarate + 1-(5'-Phosphoribosyl)-5-amino-4-imidazolecarboxamide (R04559, EC 4.3.2.2). Catalysed by adenylosuccinate lyase: purB (IPMB12_05890).
* 1-(5'-Phosphoribosyl)-5-amino-4-imidazolecarboxamide <=> 1-(5'-Phosphoribosyl)-5-formamido-4-imidazolecarboxamide. 10-Formyltetrahydrofolate + 1-(5'-Phosphoribosyl)-5-amino-4-imidazolecarboxamide <=> Tetrahydrofolate + 1-(5'-Phosphoribosyl)-5-formamido-4-imidazolecarboxamide (R04560, EC 2.1.2.3). Catalysed by phosphoribosylaminoimidazolecarboxamide formyltransferase / IMP cyclohydrolase: purH.
* 2-Octaprenyl-6-methoxy-1,4-benzoquinone <=> 2-Octaprenyl-3-methyl-6-methoxy-1,4-benzoquinone. 2-Octaprenyl-6-methoxy-1,4-benzoquinone + S-Adenosyl-L-methionine <=> 2-Octaprenyl-3-methyl-6-methoxy-1,4-benzoquinone + S-Adenosyl-L-homocysteine (R04990). Catalysed by demethylmenaquinone methyltransferase / 2-methoxy-6-polyprenyl-1,4-benzoquinol methylase: ubiE.
* 2-Octaprenyl-3-methyl-5-hydroxy-6-methoxy-1,4-benzoquinone <=> Ubiquinone-8. 2-Octaprenyl-3-methyl-5-hydroxy-6-methoxy-1,4-benzoquinone + S-Adenosyl-L-methionine <=> Ubiquinone-8 + S-Adenosyl-L-homocysteine (R05614, EC 2.1.1.64). Catalysed by 2-polyprenyl-6-hydroxyphenyl methylase / 3-demethylubiquinone-9 3-methyltransferase: ubiG.
* Links Sinigrin and Sinigrin-6-phosphate. Sinigrin + Protein N(pi)-phospho-L-histidine <=> Sinigrin-6-phosphate + Protein histidine (R13791, EC 2.7.1.-). Catalysed by beta-glucoside PTS system EIICBA component: IPMB12_08230, IPMB12_08300.
* UDP-glucose <=> D-Glucose 1-phosphate. UTP + D-Glucose 1-phosphate <=> Diphosphate + UDP-glucose (R00289, EC 2.7.7.9). Catalysed by UTP--glucose-1-phosphate uridylyltransferase: galU (IPMB12_11610).
* Sucrose <=> D-Fructose. Sucrose + H2O <=> D-Fructose + D-Glucose (R00801, EC 3.2.1.20). Catalysed by alpha-glucosidase: IPMB12_01245.
* Enzyme N6-(dihydrolipoyl)lysine + NAD+ <=> Enzyme N6-(lipoyl)lysine + NADH + H+ (R07618, EC 1.8.1.4). Catalysed by dihydrolipoyl dehydrogenase: lpdA.
* Sinigrin-6-phosphate + H2O <=> Allyl isothiocyanate + Sulfate + D-Glucose 6-phosphate (R13792, EC 3.2.1.86). Catalysed by 6-phospho-beta-glucosidase: ascB (IPMB12_08305).

Other genes on the map:
* plsX (IPMB12_03820): phosphate acyltransferase PlsX [K03621; EC 2.3.1.274]
* IPMB12_08430: SCP2 domain-containing protein [K24843]

Modules complete in this genome:
* Valine/isoleucine biosynthesis, pyruvate => valine / 2-oxobutanoate => isoleucine (M00019)
* Cysteine biosynthesis, serine => cysteine (M00021)
* Shikimate pathway, phosphoenolpyruvate + erythrose-4P => chorismate (M00022)
* Tryptophan biosynthesis, chorismate => tryptophan (M00023)
* Riboflavin biosynthesis, plants and bacteria, GTP => riboflavin/FMN/FAD (M00125)
* Histidine biosynthesis, PRPP => histidine (M00026)
* Threonine biosynthesis, aspartate => homoserine => threonine (M00018)
* Heme biosynthesis, plants and bacteria, glutamate => heme (M00121)
* Leucine biosynthesis, 2-oxoisovalerate => 2-oxoisocaproate (M00432)
* Siroheme biosynthesis, glutamyl-tRNA => siroheme (M00846)

Related pathways:
* Glycolysis / Gluconeogenesis; Citrate cycle (TCA cycle); Pentose phosphate pathway; Ascorbate and aldarate metabolism; Ubiquinone and other terpenoid-quinone biosynthesis; Arginine biosynthesis; Purine metabolism; Alanine, aspartate and glutamate metabolism; Glycine, serine and threonine metabolism; Monobactam biosynthesis; Cysteine and methionine metabolism; Valine, leucine and isoleucine degradation; Valine, leucine and isoleucine biosynthesis; Lysine biosynthesis; Carbapenem biosynthesis; Histidine metabolism; Tryptophan metabolism; Phenylalanine, tyrosine and tryptophan biosynthesis; Novobiocin biosynthesis; Phosphonate and phosphinate metabolism; Cyanoamino acid metabolism; Starch and sucrose metabolism; Streptomycin biosynthesis; Glycerophospholipid metabolism; alpha-Linolenic acid metabolism; Glyoxylate and dicarboxylate metabolism; Butanoate metabolism; Riboflavin metabolism; Pantothenate and CoA biosynthesis; Porphyrin metabolism; Terpenoid backbone biosynthesis
